One subsystem of v4.1.2 (Halion1/dFBA-Y.lipo), a genome-scale metabolic model of Yarrowia lipolytica: 12 reactions and 13 genes.

1. alkane oxidase (C10)
   H+ + NADPH + oxygen + decane -> H2O + NADP(+) + decanol  (cytoplasm)
   Genes: YALI0E25982g or YALI0B13816g
   Note: Manual curation from iYali4

2. long-chain alcohol dehydrogenase (C10)
   H2O + 2 NAD + decanol <-> 2 H+ + 2 NADH + decanal  (cytoplasm)
   Genes: YALI0F09603g or YALI0D25630g or YALI0E07787g or YALI0A16379g or YALI0E15818g or YALI0D02167g or YALI0A15147g or YALI0E07766g
   Note: Manual curation from iYali4

3. long-chain aldehyde dehydrogenase (C10), EC 1.2.1.48
   H2O + NAD + decanal -> 2 H+ + NADH + decanoate  (cytoplasm)
   Genes: YALI0F09603g or YALI0D25630g or YALI0E07787g or YALI0A16379g or YALI0E15818g or YALI0D02167g or YALI0A15147g or YALI0E07766g
   Note: Manual curation from iYali4

4. long-chain aldehyde dehydrogenase (C16), EC 1.2.1.48
   H2O + NAD + decanal -> 2 H+ + NADH + decanoate  (cytoplasm)
   Genes: YALI0F09603g or YALI0D25630g or YALI0E07787g or YALI0A16379g or YALI0E15818g or YALI0D02167g or YALI0A15147g or YALI0E07766g
   Note: Manual curation from iYali4

5. long-chain alcohol oxidase (C10), EC 1.1.3.20
   oxygen + decanol -> hydrogen peroxide + decanal  (cytoplasm)
   Genes: YALI0B14014g
   Note: Manual curation from iYali4

6. alkane oxidase (C12)
   H+ + NADPH + oxygen + dodecane -> H2O + NADP(+) + dodecanol  (cytoplasm)
   Genes: YALI0B01848g or YALI0B13816g
   Note: Manual curation from iYali4

7. long-chain alcohol dehydrogenase (C12)
   H2O + 2 NAD + dodecanol <-> 2 H+ + 2 NADH + dodecanal  (cytoplasm)
   Genes: YALI0F09603g or YALI0D25630g or YALI0E07787g or YALI0A16379g or YALI0E15818g or YALI0D02167g or YALI0A15147g or YALI0E07766g
   Note: Manual curation from iYali4

8. long-chain aldehyde dehydrogenase (C12), EC 1.2.1.48
   H2O + NAD + dodecanal -> 2 H+ + NADH + decanoate  (cytoplasm)
   Genes: YALI0F09603g or YALI0D25630g or YALI0E07787g or YALI0A16379g or YALI0E15818g or YALI0D02167g or YALI0A15147g or YALI0E07766g
   Note: Manual curation from iYali4

9. long-chain alcohol oxidase (C12), EC 1.1.3.20
   oxygen + dodecanol -> hydrogen peroxide + dodecanal  (cytoplasm)
   Genes: YALI0B14014g
   Note: Manual curation from iYali4

10. alkane oxidase (C16)
   H+ + NADPH + oxygen + hexadecane -> H2O + NADP(+) + hexadecanol  (cytoplasm)
   Genes: YALI0B01848g or YALI0B13816g or YALI0F01320g
   Note: Manual curation from iYali4

11. long-chain alcohol dehydrogenase (C16)
   H2O + 2 NAD + hexadecanol <-> 2 H+ + 2 NADH + hexadecanal  (cytoplasm)
   Genes: YALI0F09603g or YALI0D25630g or YALI0E07787g or YALI0A16379g or YALI0E15818g or YALI0D02167g or YALI0A15147g or YALI0E07766g
   Note: Manual curation from iYali4

12. long-chain alcohol oxidase (C16), EC 1.1.3.20
   oxygen + hexadecanol -> hydrogen peroxide + hexadecanal  (cytoplasm)
   Genes: YALI0B14014g
   Note: Manual curation from iYali4

Genes: YALI0E25982g, YALI0B13816g, YALI0F09603g, YALI0D25630g, YALI0E07787g, YALI0A16379g, YALI0E15818g, YALI0D02167g, YALI0A15147g, YALI0E07766g, YALI0B01848g, YALI0F01320g, YALI0B14014g

Subsystem: Alkane metabolism